mycobacterial sulfolipid biosynthesis in an organism or community that the file does not name
Subsystem of agita_genomic (mishakula-group/Dechloromonas_agitata_GSM), a genome-scale metabolic model of an organism or community that the file does not name. It holds 6 reactions and 5 genes.

- H2O-c0 + Dodecanoyl-ACP => H+-c0 + ACP-c0 + ddca in the cytosol. Dodecanoyl-[acyl-carrier-protein] hydrolase (EC 3.1.2.21), encoded by NZ_KI912532_1_143149_141098 or NZ_KI912532_1_2024829_2026937 or NZ_KI912532_1_224895_222478 or NZ_KI912532_1_2482969_2480840 or NZ_KI912532_1_2550256_2552613.
- H2O-c0 + Decanoyl-ACP => H+-c0 + ACP-c0 + Decanoate in the cytosol. fatty-acyl-ACP hydrolase (EC 3.1.2.14), no gene assigned.
- H2O-c0 + Myristoyl-ACP => H+-c0 + ACP-c0 + Myristic acid in the cytosol. fatty-acyl-ACP hydrolase (EC 3.1.2.14), no gene assigned.
- H2O-c0 + Octanoyl-ACP => H+-c0 + ACP-c0 + octanoate-c0 in the cytosol. fatty-acyl-ACP hydrolase (EC 3.1.2.14), no gene assigned.
- H2O-c0 + Octadecanoyl-ACP => H+-c0 + ACP-c0 + ocdca-c0 in the cytosol. fatty-acyl-ACP hydrolase (EC 3.1.2.14), no gene assigned.
- H2O-c0 + Stearoyl-[acyl-carrier protein] => H+-c0 + ACP-c0 + ocdca-c0 in the cytosol. RXN-9548 (EC 3.1.2.14), no gene assigned.